Amino acid metabolism: Valine, Leucine and Isoleucine biosynthesis in an organism or community that the file does not name
Subsystem of SRR9206312.asm1 (Gibbons-Lab/2021_microbiome_course_data), a genome-scale metabolic model of an organism or community that the file does not name. It holds 3 reactions and 3 genes.
The model file names no subsystems; reactions are grouped by the subsystem or pathway that their identifiers have in BiGG, VMH, KEGG or MetaCyc, so a group may be only a fragment of its pathway.

1. Acetolactate synthase (step 2)
   2-(alpha-Hydroxyethyl)thiamine diphosphate + Pyruvate -> (S)-2-Acetolactate + Thiamine diphosphate  (cytosol)
   Genes: k141_121_38 or k141_23_30

2. Ketol-acid reductoisomerase
   (S)-2-Aceto-2-hydroxybutanoate -> (R)-3-Hydroxy-3-methyl-2-oxopentanoate  (cytosol)
   Genes: k141_121_35

3. Ketol-acid reductoisomerase, (R)-2,3-Dihydroxy-3-methylpentanoate forming
   (R)-3-Hydroxy-3-methyl-2-oxopentanoate + H+ + NADPH -> (R)-2,3-Dihydroxy-3-methylpentanoate + NADP+  (cytosol)
   Genes: k141_121_35